# Biotin metabolism - Sinorhizobium meliloti RMO17
KEGG pathway smer00780
Organism: Sinorhizobium meliloti RMO17 (Prokaryotes > Bacteria > Alphaproteobacteria > Sinorhizobium)
Genes are placed on KEGG's reference pathway by orthology. The organism may not use every step.
Class: Metabolism > Metabolism of cofactors and vitamins

Pimeloyl-ACP biosynthesis, BioC-BioH pathway, malonyl-ACP => pimeloyl-ACP (module M00572, partly present)
1. Malonyl-[acyl-carrier protein] => Malonyl-[acp] methyl ester. Reaction R09543. No gene is listed for this step.
2. Malonyl-[acp] methyl ester => 3-Ketoglutaryl-[acp] methyl ester. Malonyl-[acp] methyl ester + Malonyl-[acyl-carrier protein] <=> 3-Ketoglutaryl-[acp] methyl ester + CO2 + Acyl-carrier protein (R10115, EC 2.3.1.179, 2.3.1.41). Catalysed by 3-oxoacyl-[acyl-carrier-protein] synthase I: DU99_01280; 3-oxoacyl-[acyl-carrier-protein] synthase II: DU99_05930, DU99_10535, DU99_10540.
3. 3-Ketoglutaryl-[acp] methyl ester => 3-Hydroxyglutaryl-[acp] methyl ester. 3-Ketoglutaryl-[acp] methyl ester + NADPH + H+ <=> 3-Hydroxyglutaryl-[acp] methyl ester + NADP+ (R10116, EC 1.1.1.100). Catalysed by 3-oxoacyl-[acyl-carrier protein] reductase: DU99_01945, DU99_05920, DU99_16615, DU99_18645, DU99_20000, DU99_20115, DU99_22885, DU99_23335, DU99_28630, DU99_30850, DU99_31050.
4. 3-Hydroxyglutaryl-[acp] methyl ester => Enoylglutaryl-[acp] methyl ester. 3-Hydroxyglutaryl-[acp] methyl ester <=> Enoylglutaryl-[acp] methyl ester + H2O (R10117, EC 4.2.1.59). Catalysed by 3-hydroxyacyl-[acyl-carrier-protein] dehydratase: DU99_07885, DU99_10545.
5. Enoylglutaryl-[acp] methyl ester => Glutaryl-[acp] methyl ester. Enoylglutaryl-[acp] methyl ester + NADPH + H+ <=> Glutaryl-[acp] methyl ester + NADP+ (R10118, EC 1.3.1.10). Catalysed by enoyl-[acyl-carrier protein] reductase I: DU99_01275, DU99_04630, DU99_24200.
6. Glutaryl-[acp] methyl ester => 3-Ketopimeloyl-[acp] methyl ester. Glutaryl-[acp] methyl ester + Malonyl-[acyl-carrier protein] <=> 3-Ketopimeloyl-[acp] methyl ester + CO2 + Acyl-carrier protein (R10119, EC 2.3.1.179, 2.3.1.41). Catalysed by 3-oxoacyl-[acyl-carrier-protein] synthase I: DU99_01280; 3-oxoacyl-[acyl-carrier-protein] synthase II: DU99_05930, DU99_10535, DU99_10540.
7. 3-Ketopimeloyl-[acp] methyl ester => 3-Hydroxypimeloyl-[acp] methyl ester. 3-Ketopimeloyl-[acp] methyl ester + NADPH + H+ <=> 3-Hydroxypimeloyl-[acp] methyl ester + NADP+ (R10120, EC 1.1.1.100). Catalysed by 3-oxoacyl-[acyl-carrier protein] reductase: DU99_01945, DU99_05920, DU99_16615, DU99_18645, DU99_20000, DU99_20115, DU99_22885, DU99_23335, DU99_28630, DU99_30850, DU99_31050.
8. 3-Hydroxypimeloyl-[acp] methyl ester => Enoylpimeloyl-[acp] methyl ester. 3-Hydroxypimeloyl-[acp] methyl ester <=> Enoylpimeloyl-[acp] methyl ester + H2O (R10121, EC 4.2.1.59). Catalysed by 3-hydroxyacyl-[acyl-carrier-protein] dehydratase: DU99_07885, DU99_10545.
9. Enoylpimeloyl-[acp] methyl ester => Pimeloyl-[acyl-carrier protein] methyl ester. Enoylpimeloyl-[acp] methyl ester + NADPH + H+ <=> Pimeloyl-[acyl-carrier protein] methyl ester + NADP+ (R10122, EC 1.3.1.10). Catalysed by enoyl-[acyl-carrier protein] reductase I: DU99_01275, DU99_04630, DU99_24200.
10. Pimeloyl-[acyl-carrier protein] methyl ester => Pimeloyl-[acyl-carrier protein]. Reaction R09725. No gene is listed for this step.

Further reactions
  Biotin => Biotinyl-5'-AMP. ATP + Biotin <=> Diphosphate + Biotinyl-5'-AMP (R01074, EC 6.3.4.15). Catalysed by BirA family transcriptional regulator, biotin operon repressor / biotin---[acetyl-CoA-carboxylase] ligase: DU99_06670.
  Biotinyl-5'-AMP => Holo-[carboxylase]. Biotinyl-5'-AMP + Apo-[carboxylase] <=> AMP + Holo-[carboxylase] (R05145, EC 6.3.4.15). Catalysed by BirA family transcriptional regulator, biotin operon repressor / biotin---[acetyl-CoA-carboxylase] ligase: DU99_06670.
